One subsystem of lane122s000531_bin.1.o (franciscozorrilla/soil_auxo), a genome-scale metabolic model of an organism or community that the file does not name: 47 reactions and 30 genes.
The model file names no subsystems; reactions are grouped by the subsystem or pathway that their identifiers have in BiGG, VMH, KEGG or MetaCyc, so a group may be only a fragment of its pathway.

- (R)-3-Hydroxyoctanoyl-[acyl-carrier protein] -> H2O + Trans-Oct-2-enoyl-[acyl-carrier protein] in the cytosol. 3-hydroxyacyl-[acyl-carrier-protein] dehydratase (n-C8:0) (EC 2.3.1.-, 2.3.1.85, 2.3.1.86, 4.2.1.58, 4.2.1.59, 4.2.1.61), encoded by k141_179_flag_1_multi_180_9957_len_502919_365 or k141_2_flag_1_multi_165_9900_len_397522_304.
- H+ + NADH + Trans-Oct-2-enoyl-[acyl-carrier protein] -> NAD+ + Octanoyl-ACP (n-C8:0ACP) in the cytosol. Enoyl-[acyl-carrier-protein] reductase (NADH) (n-C8:0) (EC 2.3.1.-), encoded by k141_179_flag_1_multi_180_9957_len_502919_367 or k141_75_flag_0_multi_176_7715_len_240425_224.
- H2O + Octanoyl-ACP (n-C8:0ACP) -> Acyl carrier protein + H+ + Octanoate (n-C8:0) in the cytosol. Fatty-acyl-ACP hydrolase (EC 3.1.2.21), no gene assigned.
- Acyl carrier protein + ATP + Tetradecenoate (n-C14:1) -> AMP + Diphosphate + Cis-tetradec-7-enoyl-[acyl-carrier protein] (n-C14:1) in the cytosol. Acyl-[acyl-carrier-protein] synthetase  (n-C14:1) (EC 6.2.1.20), encoded by k141_151_flag_0_multi_166_9872_len_311393_61 or k141_153_flag_0_multi_176_9833_len_253373_26.
- Acyl carrier protein + ATP + Hexadecenoate (n-C16:1) -> AMP + Cis-hexadec-9-enoyl-[acyl-carrier protein] (n-C16:1) + Diphosphate in the cytosol. Acyl-[acyl-carrier-protein] synthetase  (n-C16:1), encoded by k141_151_flag_0_multi_166_9872_len_311393_61 or k141_153_flag_0_multi_176_9833_len_253373_26.
- Acyl carrier protein + ATP + Dodecanoate (n-C12:0) -> AMP + Dodecanoyl-ACP (n-C12:0ACP) + Diphosphate in the cytosol. Acyl-[acyl-carrier-protein] synthetase  (n-C12:0) (EC 6.2.1.), encoded by k141_151_flag_0_multi_166_9872_len_311393_61 or k141_153_flag_0_multi_176_9833_len_253373_26.
- Acyl carrier protein + ATP + Octanoate (n-C8:0) -> AMP + Octanoyl-ACP (n-C8:0ACP) + Diphosphate in the cytosol. Acyl-[acyl-carrier-protein] synthetase  (n-C8:0) (EC 6.2.1.), encoded by k141_151_flag_0_multi_166_9872_len_311393_61 or k141_153_flag_0_multi_176_9833_len_253373_26.
- H+ + NADPH + Trans-Oct-2-enoyl-[acyl-carrier protein] -> NADP+ + Octanoyl-ACP (n-C8:0ACP) in the cytosol. Enoyl-[acyl-carrier-protein] reductase (NADPH) (n-C8:0) (EC 2.3.1.86), encoded by k141_179_flag_1_multi_180_9957_len_502919_367 or k141_75_flag_0_multi_176_7715_len_240425_224.
- 2 D-Alanine + ATP <-> ADP + D-Alanyl-D-alanine + H+ + Phosphate in the cytosol. D-alanine-D-alanine ligase (reversible) (EC 6.3.2.4), encoded by k141_180_flag_0_multi_176_9869_len_322756_173 or k141_25_flag_0_multi_170_9105_len_26482_15.
- D-Alanyl-D-alanine + ATP + UDP-N-acetylmuramoyl-L-alanyl-D-gamma-glutamyl-meso-2,6-diaminopimelate -> ADP + H+ + Phosphate + UDP-N-acetylmuramoyl-L-alanyl-D-glutamyl-meso-2,6-diaminopimeloyl-D-alanyl-D-alanine in the cytosol. UDP-N-acetylmuramoyl-L-alanyl-D-glutamyl-meso-2,6-diaminopimeloyl-D-alanyl-D-alanine synthetase (EC 6.3.2.10), encoded by k141_180_flag_0_multi_176_9869_len_322756_163.
- Undecaprenyl phosphate + UDP-N-acetylmuramoyl-L-alanyl-D-glutamyl-meso-2,6-diaminopimeloyl-D-alanyl-D-alanine -> Undecaprenyl-diphospho-N-acetylmuramoyl-L-alanyl-D-glutamyl-meso-2,6-diaminopimeloyl-D-alanyl-D-alanine + UMP in the cytosol. Phospho-N-acetylmuramoyl-pentapeptide-transferase (meso-2,6-diaminopimelate) (EC 2.7.8.13), encoded by k141_180_flag_0_multi_176_9869_len_322756_164.
- UDP-N-acetyl-D-glucosamine + Undecaprenyl-diphospho-N-acetylmuramoyl-L-alanyl-D-glutamyl-meso-2,6-diaminopimeloyl-D-alanyl-D-alanine -> H+ + Undecaprenyl-diphospho-N-acetylmuramoyl-(N-acetylglucosamine)-L-ala-D-glu-meso-2,6-diaminopimeloyl-D-ala-D-ala + UDP in the cytosol. UDP-N-acetylglucosamine-N-acetylmuramyl-(pentapeptide)pyrophosphoryl-undecaprenol N-acetylglucosamine transferase (EC 2.4.1.227), encoded by k141_180_flag_0_multi_176_9869_len_322756_167.
- ATP [cytosol] + CoA [cytosol] + Decanoate (n-C10:0) [periplasm] + H+ [periplasm] -> AMP [cytosol] + Decanoyl-CoA (n-C10:0CoA) [cytosol] + H+ [cytosol] + Diphosphate [cytosol]. Fatty-acid-CoA ligase (decanoate transport via vectoral Co-A coupling), encoded by k141_179_flag_1_multi_180_9957_len_502919_75.
- Decanoyl-CoA (n-C10:0CoA) + H2O -> CoA + Decanoate (n-C10:0) + H+ in the cytosol. Fatty-acid-CoA thioesterase (decanoate) (EC 3.1.2.2), encoded by k141_121_flag_0_multi_182_9847_len_142761_140.
- ATP [cytosol] + CoA [cytosol] + Dodecanoate (n-C12:0) [periplasm] + H+ [periplasm] -> AMP [cytosol] + Dodecanoyl-CoA (n-C12:0CoA) [cytosol] + H+ [cytosol] + Diphosphate [cytosol]. Fatty-acid-CoA ligase (dodecanoate transport via vectoral Co-A coupling), encoded by k141_179_flag_1_multi_180_9957_len_502919_75.
- Dodecanoyl-CoA (n-C12:0CoA) + H2O -> CoA + Dodecanoate (n-C12:0) + H+ in the cytosol. Fatty-acid-CoA thioesterase (dodecanoate) (EC 3.1.2.2), encoded by k141_121_flag_0_multi_182_9847_len_142761_140.
- ATP [cytosol] + CoA [cytosol] + H+ [periplasm] + Tetradecanoate (n-C14:0) [periplasm] -> AMP [cytosol] + H+ [cytosol] + Diphosphate [cytosol] + Tetradecanoyl-CoA (n-C14:0CoA) [cytosol]. Fatty-acid-CoA ligase (tetradecanoate transport via vectoral Co-A coupling), encoded by k141_179_flag_1_multi_180_9957_len_502919_75.
- H2O + Tetradecanoyl-CoA (n-C14:0CoA) -> CoA + H+ + Tetradecanoate (n-C14:0) in the cytosol. Fatty-acid-CoA thioesterase (tetradecanoate) (EC 3.1.2.2), encoded by k141_121_flag_0_multi_182_9847_len_142761_140 or k141_2_flag_1_multi_165_9900_len_397522_232.
- ATP [cytosol] + CoA [cytosol] + H+ [periplasm] + Tetradecenoate (n-C14:1) [periplasm] -> AMP [cytosol] + H+ [cytosol] + Diphosphate [cytosol] + Tetradecenoyl-CoA (n-C14:1CoA) [cytosol]. Fatty-acid-CoA ligase (tetradecenoate transport via vectoral Co-A coupling), encoded by k141_179_flag_1_multi_180_9957_len_502919_75.
- H2O + Tetradecenoyl-CoA (n-C14:1CoA) -> CoA + H+ + Tetradecenoate (n-C14:1) in the cytosol. Fatty-acid-CoA thioesterase (tetradecenoate), encoded by k141_121_flag_0_multi_182_9847_len_142761_140.
- ATP [cytosol] + CoA [cytosol] + H+ [periplasm] + Hexadecanoate (n-C16:0) [periplasm] -> AMP [cytosol] + H+ [cytosol] + Palmitoyl-CoA (n-C16:0CoA) [cytosol] + Diphosphate [cytosol]. Fatty-acid-CoA ligase (hexadecanoate transport via vectoral Co-A coupling), encoded by k141_179_flag_1_multi_180_9957_len_502919_75.
- H2O + Palmitoyl-CoA (n-C16:0CoA) -> CoA + H+ + Hexadecanoate (n-C16:0) in the cytosol. Fatty-acid-CoA thioesterase (hexadecanoate) (EC 3.1.2.2, 3.1.2.22), encoded by k141_121_flag_0_multi_182_9847_len_142761_140 or k141_2_flag_1_multi_165_9900_len_397522_232.
- ATP [cytosol] + CoA [cytosol] + H+ [periplasm] + Hexadecenoate (n-C16:1) [periplasm] -> AMP [cytosol] + H+ [cytosol] + Hexadecenoyl-CoA (n-C16:1CoA) [cytosol] + Diphosphate [cytosol]. Fatty-acid-CoA ligase (hexadecenoate transport via vectoral Co-A coupling), encoded by k141_179_flag_1_multi_180_9957_len_502919_75.
- H2O + Hexadecenoyl-CoA (n-C16:1CoA) -> CoA + H+ + Hexadecenoate (n-C16:1) in the cytosol. Fatty-acid-CoA thioesterase (hexadecenoate), encoded by k141_121_flag_0_multi_182_9847_len_142761_140 or k141_2_flag_1_multi_165_9900_len_397522_232.
- ATP [cytosol] + CoA [cytosol] + H+ [periplasm] + Octadecanoate (n-C18:0) [periplasm] -> AMP [cytosol] + H+ [cytosol] + Diphosphate [cytosol] + Stearoyl-CoA (n-C18:0CoA) [cytosol]. Fatty-acid-CoA ligase (octadecanoate transport via vectoral Co-A coupling), encoded by k141_179_flag_1_multi_180_9957_len_502919_75.
- H2O + Stearoyl-CoA (n-C18:0CoA) -> CoA + H+ + Octadecanoate (n-C18:0) in the cytosol. Fatty-acid-CoA thioesterase (octadecanoate) (EC 3.1.2.2), encoded by k141_121_flag_0_multi_182_9847_len_142761_140.
- ATP [cytosol] + CoA [cytosol] + H+ [periplasm] + Octadecenoate (n-C18:1) [periplasm] -> AMP [cytosol] + H+ [cytosol] + Octadecenoyl-CoA (n-C18:1CoA) [cytosol] + Diphosphate [cytosol]. Fatty-acid-CoA ligase (octadecenoate transport via vectoral Co-A coupling), encoded by k141_179_flag_1_multi_180_9957_len_502919_75.
- H2O + Octadecenoyl-CoA (n-C18:1CoA) -> CoA + H+ + Octadecenoate (n-C18:1) in the cytosol. Fatty-acid-CoA thioesterase (octadecenoate), encoded by k141_121_flag_0_multi_182_9847_len_142761_140.
- ATP [cytosol] + CoA [cytosol] + H+ [periplasm] + Hexanoate (n-C6:0) [periplasm] -> AMP [cytosol] + H+ [cytosol] + Hexanoyl-CoA (n-C6:0CoA) [cytosol] + Diphosphate [cytosol]. Fatty-acid-CoA ligase (hexanoate transport via vectoral Co-A coupling), encoded by k141_179_flag_1_multi_180_9957_len_502919_75.
- H2O + Hexanoyl-CoA (n-C6:0CoA) -> CoA + H+ + Hexanoate (n-C6:0) in the cytosol. Fatty-acid-CoA thioesterase (hexanoate), encoded by k141_121_flag_0_multi_182_9847_len_142761_140.
- ATP [cytosol] + CoA [cytosol] + H+ [periplasm] + Octanoate (n-C8:0) [periplasm] -> AMP [cytosol] + H+ [cytosol] + Octanoyl-CoA (n-C8:0CoA) [cytosol] + Diphosphate [cytosol]. Fatty-acid-CoA ligase (octanoate transport via vectoral Co-A coupling), encoded by k141_179_flag_1_multi_180_9957_len_502919_75.
- H2O + Octanoyl-CoA (n-C8:0CoA) -> CoA + H+ + Octanoate (n-C8:0) in the cytosol. Fatty-acid-CoA thioesterase (octanoate), encoded by k141_121_flag_0_multi_182_9847_len_142761_140.
- Acetyl-CoA + D-Glucosamine 1-phosphate -> N-Acetyl-D-glucosamine 1-phosphate + CoA + H+ in the cytosol. Glucosamine-1-phosphate N-acetyltransferase (EC 2.3.1.157, 2.3.1.4), encoded by k141_151_flag_0_multi_166_9872_len_311393_301.
- N-Acetyl-D-glucosamine 1-phosphate + H+ + UTP -> Diphosphate + UDP-N-acetyl-D-glucosamine in the cytosol. UDP-N-acetylglucosamine diphosphorylase (EC 2.7.7.23), encoded by k141_151_flag_0_multi_166_9872_len_311393_301.
- Phosphoenolpyruvate + UDP-N-acetyl-D-glucosamine -> Phosphate + UDP-N-acetyl-3-O-(1-carboxyvinyl)-D-glucosamine in the cytosol. UDP-N-acetylglucosamine 1-carboxyvinyltransferase (EC 2.5.1.7), encoded by k141_106_flag_0_multi_180_9733_len_80949_58.
- H+ + NADPH + UDP-N-acetyl-3-O-(1-carboxyvinyl)-D-glucosamine -> NADP+ + UDP-N-acetylmuramate in the cytosol. UDP-N-acetylenolpyruvoylglucosamine reductase (EC 1.3.1.98), encoded by k141_180_flag_0_multi_176_9869_len_322756_169.
- L-Alanine + ATP + UDP-N-acetylmuramate -> ADP + H+ + Phosphate + UDP-N-acetylmuramoyl-L-alanine in the cytosol. UDP-N-acetylmuramoyl-L-alanine synthetase (EC 6.3.2.8), encoded by k141_180_flag_0_multi_176_9869_len_322756_168.
- ATP + D-Glutamate + UDP-N-acetylmuramoyl-L-alanine -> ADP + H+ + Phosphate + UDP-N-acetylmuramoyl-L-alanyl-D-glutamate in the cytosol. UDP-N-acetylmuramoyl-L-alanyl-D-glutamate synthetase (EC 6.3.2.9), encoded by k141_180_flag_0_multi_176_9869_len_322756_165.
- Meso-2,6-Diaminoheptanedioate + ATP + UDP-N-acetylmuramoyl-L-alanyl-D-glutamate -> ADP + H+ + Phosphate + UDP-N-acetylmuramoyl-L-alanyl-D-gamma-glutamyl-meso-2,6-diaminopimelate in the cytosol. UDP-N-acetylmuramoyl-L-alanyl-D-glutamyl-meso-2,6-diaminopimelate synthetase (EC 6.3.2.13), encoded by k141_180_flag_0_multi_176_9869_len_322756_162.
- D-Glucose 1-phosphate + H+ + UTP -> Diphosphate + UDPglucose in the cytosol. UTP-glucose-1-phosphate uridylyltransferase (irreversible) (EC 2.7.7.64, 2.7.7.9), encoded by k141_160_flag_0_multi_181_9858_len_305387_95.
- D-Fructose 6-phosphate + L-Glutamine -> D-Glucosamine 6-phosphate + L-Glutamate in the cytosol. Glutamine-fructose-6-phosphate transaminase (EC 2.6.1.16), encoded by k141_151_flag_0_multi_166_9872_len_311393_302 or k141_179_flag_1_multi_180_9957_len_502919_416.
- D-Glucosamine 1-phosphate <-> D-Glucosamine 6-phosphate in the cytosol. Phosphoglucosamine mutase (EC 5.4.2.10), encoded by k141_160_flag_0_multi_181_9858_len_305387_186 or k141_179_flag_1_multi_180_9957_len_502919_350.
- D-Glutamate <-> L-Glutamate in the cytosol. Glutamate racemase (EC 5.1.1.3), encoded by k141_2_flag_1_multi_165_9900_len_397522_114.
- H2O + 1D-myo-Inositol 1-phosphate -> Myo-Inositol + Phosphate in the cytosol. Myo-inositol 1-phosphatase (EC 3.1.3.25), encoded by k141_160_flag_0_multi_181_9858_len_305387_127.
- H2O + Undecaprenyl diphosphate -> H+ + Phosphate + Undecaprenyl phosphate in the cytosol. Undecaprenyl-diphosphatase, encoded by k141_179_flag_1_multi_180_9957_len_502919_252.
- GDP-D-mannose + H2O -> GMP + 2 H+ + D-Mannose 1-phosphate in the cytosol. GDP-mannose phyrophosphatase (EC 3.6.1.-, 3.6.1.21), encoded by k141_153_flag_0_multi_176_9833_len_253373_65.
- GDP + H+ + D-Mannose 1-phosphate -> GDP-D-mannose + Phosphate in the cytosol. Mannose-1-phosphate guanylyltransferase (GDP) (EC 2.7.7.22), encoded by k141_121_flag_0_multi_182_9847_len_142761_43.

Subsystem: Cell Envelope Biosynthesis